AGORA2 Bacillus nov ERR2221302: Arginine and proline metabolism
Organism: Bacillus nov ERR2221302
37 reactions and 50 genes.

reaction | equation | compartment | EC | gene rule | PMID
5DOAN: 5-deoxyadenosine nuclosidase | 5-Deoxyadenosine + H2O => 5-deoxyribose + Adenine | cytosol | - | - | -
ACOTA: acetylornithine transaminase | N(2)-acetyl-L-ornithine + 2-Oxoglutarate <=> 2-acetamido-5-oxopentanoate + L-glutamate | cytosol | 2.6.1.11 | ERR2221302.contigs.RAST.CDS.2649 | -
GLU5K: glutamate 5-kinase | ATP + L-glutamate => ADP + L-Glutamate 5-phosphate | cytosol | 2.7.2.11 | ERR2221302.contigs.RAST.CDS.225 | -
G5SDr: Glutamate-5-semialdehyde dehydrogenase, reversible | L-Glutamate 5-phosphate + H+ + NADPH <=> L-Glutamate 5-semialdehyde + NADP+ + phosphate | cytosol | 1.2.1.41 | ERR2221302.contigs.RAST.CDS.226 | -
ORNTAC: ornithine transacetylase | N(2)-acetyl-L-ornithine + L-glutamate <=> N-acetyl-L-glutamate(2-) + Ornithine | cytosol | 2.3.1.35 | ERR2221302.contigs.RAST.CDS.2651 | -
ACGK: acetylglutamate kinase | N-acetyl-L-glutamate(2-) + ATP => N-acetyl-L-gamma-glutamyl phosphate(3-) + ADP | cytosol | 2.7.2.8 | ERR2221302.contigs.RAST.CDS.2650 | -
ORNCD: ornithine cyclodeaminase | Ornithine => Ammonium + L-proline | cytosol | 4.3.1.12 | ERR2221302.contigs.RAST.CDS.1189 or ERR2221302.contigs.RAST.CDS.6439 | -
P5CRyr: L-ProlineNADP+ 5-oxidoreductase | NADP+ + L-proline <=> 1-Pyrroline-5-carboxylate + 2 H+ + NADPH | cytosol | 1.5.1.2 | (ERR2221302.contigs.RAST.CDS.224 or ERR2221302.contigs.RAST.CDS.2656 or ERR2221302.contigs.RAST.CDS.1237) or ERR2221302.contigs.RAST.CDS.6005 | -
PAOOX: L-Proline,2-oxoglutarate:oxygen oxidoreductase (4-hydroxylating) | 2-Oxoglutarate + O2 + L-proline => trans-4-hydroxy-L-proline + CO2 + Succinate | cytosol | 1.14.11.2 | ERR2221302.contigs.RAST.CDS.6098 | -
4HPROI: trans-4-Hydroxy-L-proline 2-epimerase | trans-4-hydroxy-L-proline <=> cis-4-Hydroxy-D-proline | cytosol | 5.1.1.8 | ERR2221302.contigs.RAST.CDS.2840 | -
4HPROOX: cis-4-Hydroxy-D-proline:oxygen oxidoreductase (deaminating) | cis-4-Hydroxy-D-proline + O2 => 1-Pyrroline-4-hydroxy-2-carboxylate + Hydrogen peroxide + H+ | cytosol | 1.4.3.3 | ERR2221302.contigs.RAST.CDS.2841 | -
1P4H2CBXLAH: 1-Pyrroline-4-hydroxy-2-carboxylate aminohydrolase (decyclizing) | 1-Pyrroline-4-hydroxy-2-carboxylate + H2O + H+ <=> 2,5-Dioxopentanoate + Ammonium | cytosol | 3.5.4.22 | ERR2221302.contigs.RAST.CDS.2838 | -
PROD3: Proline dehydrogenase (trans-4-Hydroxy-L-proline) | trans-4-hydroxy-L-proline + FAD <=> L-1-Pyrroline-3-hydroxy-5-carboxylate + FADH2 + H+ | cytosol | 1.5.99.8 | ERR2221302.contigs.RAST.CDS.6333 | -
PRO1x: L-ProlineNAD+ 5-Oxidoreductase | NAD+ + L-proline => 1-Pyrroline-5-carboxylate + 2 H+ + NADH | cytosol | 1.5.1.2, 1.5.99.8 | ERR2221302.contigs.RAST.CDS.224 or ERR2221302.contigs.RAST.CDS.1237 or ERR2221302.contigs.RAST.CDS.2656 | -
PROD2: Proline Dehydrogenase | FAD + L-proline => 1-Pyrroline-5-carboxylate + FADH2 + H+ | cytosol | 1.5.-.-, 1.5.99.8 | ERR2221302.contigs.RAST.CDS.6333 | -
ORNTA: ornithine transaminase | 2-Oxoglutarate + Ornithine => L-Glutamate 5-semialdehyde + L-glutamate | cytosol | 2.6.1.13 | ERR2221302.contigs.RAST.CDS.4557 | -
ADMDC: Adenosylmethionine Decarboxylase | S-Adenosyl-L-methionine + H+ => S-Adenosylmethioninamine + CO2 | cytosol | 4.1.1.50 | ERR2221302.contigs.RAST.CDS.2460 | -
ALPHNH: allophanate hydrolase | Allophanate + H2O + 3 H+ => 2 CO2 + 2 Ammonium | cytosol | 3.5.1.54 | ERR2221302.contigs.RAST.CDS.6685 and ERR2221302.contigs.RAST.CDS.6686 | -
AMID: amidase | 4-Guanidinobutanamide + H2O => 4-Guanidinobutanoate + Ammonium | cytosol | 3.5.1.4 | ERR2221302.contigs.RAST.CDS.2552 | -
AMID2: amidase | H2O + 2-Phenylacetamide => Ammonium + phenylacetate | cytosol | 3.5.1.4 | ERR2221302.contigs.RAST.CDS.2552 | -
AMID4: amidase | Acetamide + H2O => Acetate + Ammonium | cytosol | 3.5.1.4 | ERR2221302.contigs.RAST.CDS.2552 | -
AMID5: amidase | Acrylamide + H2O => acrylate + Ammonium | cytosol | 3.5.1.4 | ERR2221302.contigs.RAST.CDS.2552 | -
ARGDA: Arginine deiminase | L-arginine + H2O => L-citrulline + Ammonium | cytosol | 3.5.3.6 | ERR2221302.contigs.RAST.CDS.3348 | -
ARGDC: arginine decarboxylase | L-arginine + H+ => agmatinium(2+) + CO2 | cytosol | 4.1.1.19 | ERR2221302.contigs.RAST.CDS.5445 or ERR2221302.contigs.RAST.CDS.5444 | -
AGMD: Agmantine deiminase | agmatinium(2+) + H2O => N-Carbamoylputrescine + Ammonium | cytosol | 3.5.3.12 | ERR2221302.contigs.RAST.CDS.5776 | -
AGMT: agmatinase | agmatinium(2+) + H2O => Putrescine + Urea | cytosol | 3.5.3.11 | ERR2221302.contigs.RAST.CDS.2963 | -
UREA: urease | H2O + 2 H+ + Urea => CO2 + 2 Ammonium | cytosol | 3.5.1.5 | (ERR2221302.contigs.RAST.CDS.1924 and ERR2221302.contigs.RAST.CDS.1923 and ERR2221302.contigs.RAST.CDS.1925) or (ERR2221302.contigs.RAST.CDS.1921 and ERR2221302.contigs.RAST.CDS.1919 and ERR2221302.contigs.RAST.CDS.1922 and ERR2221302.contigs.RAST.CDS.1920) | -
CBMKr: Carbamate kinase | ATP + CO2 + Ammonium <=> ADP + Carbamoyl phosphate + 2 H+ | cytosol | 2.7.2.2 | ERR2221302.contigs.RAST.CDS.3345 | -
EHGLAT: L-Erythro-4-Hydroxyglutamate:2-Oxoglutarate Aminotransferase | 2-Oxoglutarate + erythro-4-hydroxy-L-glutamate(1-) => 4-hydroxy-2-oxoglutarate(2-) + L-glutamate | cytosol | 2.6.1.1 | ERR2221302.contigs.RAST.CDS.5284 or ERR2221302.contigs.RAST.CDS.494 or ERR2221302.contigs.RAST.CDS.5358 or ERR2221302.contigs.RAST.CDS.3215 or ERR2221302.contigs.RAST.CDS.6659 | -
MTAN: methylthioadenosine nucleosidase | 5-Methylthioadenosine + H2O => 5-Methylthio-D-ribose + Adenine | cytosol | 3.2.2.16 | (ERR2221302.contigs.RAST.CDS.2874 or ERR2221302.contigs.RAST.CDS.165 or ERR2221302.contigs.RAST.CDS.3624) and (ERR2221302.contigs.RAST.CDS.3624 or ERR2221302.contigs.RAST.CDS.165 or ERR2221302.contigs.RAST.CDS.2874) | -
MTRK: 5-methylthioribose kinase | 5-Methylthio-D-ribose + ATP => 5-Methylthio-5-deoxy-D-ribose 1-phosphate + ADP + H+ | cytosol | 2.7.1.100 | ERR2221302.contigs.RAST.CDS.849 or ERR2221302.contigs.RAST.CDS.2551 | -
MTRI: 5-Methylthioribose-1-Phosphate Isomerase | 5-Methylthio-5-deoxy-D-ribose 1-phosphate <=> 5-Methylthio-5-deoxy-D-ribulose 1-phosphate | cytosol | 5.3.1.23 | ERR2221302.contigs.RAST.CDS.2550 or ERR2221302.contigs.RAST.CDS.848 or ERR2221302.contigs.RAST.CDS.5361 | -
MDRPD: 5-Methylthio-5-Deoxy-D-Ribulose 1-Phosphate Dehydratase | 5-Methylthio-5-deoxy-D-ribulose 1-phosphate => 2,3-diketo-5-methylthio-1-phosphopentane + H2O | cytosol | 4.2.1.109 | ERR2221302.contigs.RAST.CDS.2556 | -
NOS1: Nitric Oxide Synthase (Intermediate Forming) | L-arginine + H+ + NADPH + O2 => H2O + NADP+ + N-(omega)-Hydroxyarginine | cytosol | 1.14.13.39 | ERR2221302.contigs.RAST.CDS.3040 | -
NWHARGOX: N-(omega)-Hydroxyarginine,NADPH:oxygen oxidoreductase (nitric-oxide-forming) | NADPH + 2 N-(omega)-Hydroxyarginine + 2 O2 => 2 L-citrulline + 2 H2O + H+ + NADP+ + 2 Nitric oxide | cytosol | 1.14.13.165 | ERR2221302.contigs.RAST.CDS.3040 | -
SPMDAT1: Spermidine acetyltransferase | Acetyl-CoA + Spermidine => N(1)-acetylspermidinium(2+) + CoA + H+ | cytosol | 2.3.1.57 | ERR2221302.contigs.RAST.CDS.1579 | -
SPMDAT2: Spermidine acetyltransferase (N8) | Acetyl-CoA + Spermidine => CoA + H+ + N(8)-acetylspermidinium(2+) | cytosol | 2.3.1.57, 2.6.1.29 | ERR2221302.contigs.RAST.CDS.1579 | -